A KEGG organism pathway
Organism: Agrobacterium sp. RAC06 (Prokaryotes > Bacteria > Alphaproteobacteria > Agrobacterium) (part 2 of 2)
Projected from a reference pathway through KEGG orthologs, so not all of it need apply to this organism.

## Further reactions
* Isocitrate <=> Glyoxylate. Isocitrate <=> Succinate + Glyoxylate (R00479, EC 4.1.3.1). Catalysed by isocitrate/methylisocitrate lyase: aceA (BSY240_2077).
* 3-Phospho-D-glycerate <=> 3-Phosphonooxypyruvate. 3-Phospho-D-glycerate + NAD+ <=> 3-Phosphonooxypyruvate + NADH + H+ (R01513, EC 1.1.1.95). Catalysed by D-3-phosphoglycerate dehydrogenase / 2-oxoglutarate reductase: serA (BSY240_4064).
* Glycerone phosphate <=> Methylglyoxal. Glycerone phosphate <=> Methylglyoxal + Orthophosphate (R01016, EC 4.2.3.3). Catalysed by methylglyoxal synthase: BSY240_2653.
* D-Fructose 6-phosphate <=> D-Fructose 1,6-bisphosphate. Diphosphate + D-Fructose 6-phosphate <=> Orthophosphate + D-Fructose 1,6-bisphosphate (R00764, EC 2.7.1.90). Catalysed by diphosphate-dependent phosphofructokinase: BSY240_189.
* D-Ribose 5-phosphate <=> 5-Phospho-alpha-D-ribose 1-diphosphate. ATP + D-Ribose 5-phosphate <=> AMP + 5-Phospho-alpha-D-ribose 1-diphosphate (R01049, EC 2.7.6.1). Catalysed by ribose-phosphate pyrophosphokinase: prs (BSY240_4373).
* D-Lysine <=> 6-Amino-2-oxohexanoate. D-Lysine + 2-Oxo acid <=> 6-Amino-2-oxohexanoate + D-Amino acid (R02851, EC 2.6.1.21). Catalysed by D-alanine transaminase: BSY240_675.
* L-Serine <=> O-Acetyl-L-serine. L-Serine + Acetyl-CoA <=> O-Acetyl-L-serine + CoA (R00586, EC 2.3.1.30). Catalysed by serine O-acetyltransferase: cysE (BSY240_765).
* Hydrogen sulfide + O-Acetyl-L-serine <=> Acetate + L-Cysteine. O-Acetyl-L-serine + Hydrogen sulfide <=> L-Cysteine + Acetate (R00897, EC 2.5.1.47). Catalysed by cysteine synthase: BSY240_898.
* L-Serine <=> 5,10-Methylenetetrahydromethanopterin. L-Serine + 5,6,7,8-Tetrahydromethanopterin <=> 5,10-Methylenetetrahydromethanopterin + Glycine + H2O (R09099, EC 2.1.2.1). Catalysed by glycine hydroxymethyltransferase: BSY240_1161.
* 2-Phospho-D-glycerate <=> 3-Phospho-D-glycerate (R01518, EC 5.4.2.11). Catalysed by 2,3-bisphosphoglycerate-dependent phosphoglycerate mutase: BSY240_2657; 2,3-bisphosphoglycerate-dependent phosphoglycerate mutase: BSY240_521.
* alpha-D-Glucose 6-phosphate <=> beta-D-Fructose 6-phosphate (R02740, EC 5.3.1.9). Catalysed by glucose-6-phosphate isomerase: BSY240_2357.
* Benzene-1,2,4-triol <=> 2-Maleylacetate. Benzene-1,2,4-triol + Oxygen <=> 2-Maleylacetate (R03891, EC 1.13.11.37). Catalysed by hydroxyquinol 1,2-dioxygenase: BSY240_3579, BSY240_3582, BSY240_3590.
* Benzene-1,2,4-triol <=> 3-Hydroxy-cis,cis-muconate. Benzene-1,2,4-triol + Oxygen <=> 3-Hydroxy-cis,cis-muconate (R04061, EC 1.13.11.37). Catalysed by hydroxyquinol 1,2-dioxygenase: BSY240_3579, BSY240_3582, BSY240_3590.
* 3-Fumarylpyruvate <=> Fumarate + Pyruvate. 3-Fumarylpyruvate + H2O <=> Fumarate + Pyruvate (R01085, EC 3.7.1.20). Catalysed by fumarylpyruvate hydrolase: BSY240_3954.
* 4-Hydroxybenzoate <=> Phenol. 4-Hydroxybenzoate <=> Phenol + CO2 (R01238, EC 4.1.1.61). Catalysed by flavin prenyltransferase: BSY240_91.
* 3,4-Dihydroxybenzoate <=> 3-Carboxy-cis,cis-muconate. 3,4-Dihydroxybenzoate + Oxygen <=> 3-Carboxy-cis,cis-muconate (R01631, EC 1.13.11.3). Catalysed by protocatechuate 3,4-dioxygenase, alpha subunit: pcaG (BSY240_3731); protocatechuate 3,4-dioxygenase, beta subunit: pcaH (BSY240_3730).
* Formate <=> CO2. Formate + NAD+ <=> H+ + CO2 + NADH (R00519, EC 1.17.1.9). Catalysed by formate dehydrogenase major subunit: BSY240_3146; formate dehydrogenase iron-sulfur subunit: BSY240_3145; formate dehydrogenase subunit delta: BSY240_3148; formate dehydrogenase subunit gamma: BSY240_3144.
* 4-Hydroxybenzoate <=> 3,4-Dihydroxybenzoate. 4-Hydroxybenzoate + Oxygen + NADPH + H+ <=> 3,4-Dihydroxybenzoate + NADP+ + H2O (R01298, EC 1.14.13.2). Catalysed by p-hydroxybenzoate 3-monooxygenase: pobA (BSY240_2188).
* 2,3-Dihydroxytoluene <=> 2-Hydroxy-6-keto-2,4-heptadienoate. 2,3-Dihydroxytoluene + Oxygen <=> 2-Hydroxy-6-keto-2,4-heptadienoate (R04089, EC 1.13.11.2). Catalysed by catechol 2,3-dioxygenase: BSY240_1598, BSY240_1754.
* S-(Hydroxymethyl)glutathione <=> S-Formylglutathione. S-(Hydroxymethyl)glutathione + NAD+ <=> S-Formylglutathione + NADH + H+ (R06983, EC 1.1.1.284). Catalysed by S-(hydroxymethyl)glutathione dehydrogenase / alcohol dehydrogenase: BSY240_476.
* S-Formylglutathione <=> Formate. S-Formylglutathione + H2O <=> Formate + Glutathione (R00527, EC 3.1.2.12). Catalysed by S-formylglutathione hydrolase: fghA (BSY240_473).
* Methylamine <=> N-Methyl-L-glutamate. Methylamine + L-Glutamate <=> Ammonia + N-Methyl-L-glutamate (R01586, EC 2.1.1.21). Catalysed by methylamine---glutamate N-methyltransferase subunit A: BSY240_3623; methylamine---glutamate N-methyltransferase subunit B: BSY240_3622; methylamine---glutamate N-methyltransferase subunit C: BSY240_3621.
* N-Methyl-L-glutamate <=> Formaldehyde. N-Methyl-L-glutamate + Acceptor + H2O <=> L-Glutamate + Formaldehyde + Reduced acceptor (R00609, EC 1.5.99.5). Catalysed by methylglutamate dehydrogenase subunit A: BSY240_4120; methylglutamate dehydrogenase subunit B: BSY240_4121; methylglutamate dehydrogenase subunit C: BSY240_4122; methylglutamate dehydrogenase subunit D: BSY240_4123.
* 3-Hydroxybenzaldehyde <=> 3-Hydroxybenzoate. 3-Hydroxybenzaldehyde + NAD+ + H2O <=> 3-Hydroxybenzoate + NADH + H+ (R07667, EC 1.2.1.28). Catalysed by benzaldehyde dehydrogenase (NAD): BSY240_7.
* 4-Hydroxybenzaldehyde <=> 4-Hydroxybenzoate. 4-Hydroxybenzaldehyde + NAD+ + H2O <=> 4-Hydroxybenzoate + NADH + H+ (R01293, EC 1.2.1.28). Catalysed by benzaldehyde dehydrogenase (NAD): BSY240_7.
* D-Gluconic acid <=> 6-Phospho-D-gluconate. ATP + D-Gluconic acid <=> ADP + 6-Phospho-D-gluconate (R01737, EC 2.7.1.12). Catalysed by gluconokinase: BSY240_2051.
* 2-Dehydro-3-deoxy-D-gluconate <=> (4S)-4,6-Dihydroxy-2,5-dioxohexanoate. 2-Dehydro-3-deoxy-D-gluconate + NAD+ <=> (4S)-4,6-Dihydroxy-2,5-dioxohexanoate + NADH + H+ (R01542, EC 1.1.1.127). Catalysed by 2-dehydro-3-deoxy-D-gluconate 5-dehydrogenase: kduD (BSY240_2232).
* L-Aspartate 4-semialdehyde <=> (2S,4S)-4-Hydroxy-2,3,4,5-tetrahydrodipicolinate. L-Aspartate 4-semialdehyde + Pyruvate <=> (2S,4S)-4-Hydroxy-2,3,4,5-tetrahydrodipicolinate + H2O (R10147, EC 4.3.3.7). Catalysed by 4-hydroxy-tetrahydrodipicolinate synthase: dapA (BSY240_1312), BSY240_2605, BSY240_2781, BSY240_3529, dapA (BSY240_52).
* 3-Hydroxypimeloyl-CoA <=> 3-Oxopimeloyl-CoA. 3-Hydroxypimeloyl-CoA + NAD+ <=> 3-Oxopimeloyl-CoA + NADH + H+ (R05305, EC 1.1.1.35). Catalysed by 3-hydroxyacyl-CoA dehydrogenase / enoyl-CoA hydratase / 3-hydroxybutyryl-CoA epimerase: BSY240_2310.
* Xanthine <=> Urate. Xanthine + NAD+ + H2O <=> Urate + NADH + H+ (R02103, EC 1.17.1.4). Catalysed by xanthine dehydrogenase YagR molybdenum-binding subunit: BSY240_3330; xanthine dehydrogenase YagS FAD-binding subunit: BSY240_3329; xanthine dehydrogenase small subunit: xdhA (BSY240_4227); xanthine dehydrogenase large subunit: xdhB (BSY240_4226); xanthine dehydrogenase YagT iron-sulfur-binding subunit: BSY240_3328.
* 5-Hydroxyisourate <=> 5-Hydroxy-2-oxo-4-ureido-2,5-dihydro-1H-imidazole-5-carboxylate. 5-Hydroxyisourate + H2O <=> 5-Hydroxy-2-oxo-4-ureido-2,5-dihydro-1H-imidazole-5-carboxylate (R06601, EC 3.5.2.17). Catalysed by 5-hydroxyisourate hydrolase: uraH (BSY240_4217).
* (S)-Allantoin <=> Allantoate. (S)-Allantoin + H2O <=> Allantoate (R02425, EC 3.5.2.5). Catalysed by allantoinase: BSY240_3538; allantoinase: BSY240_4207.
* Urea <=> HCO3- + Ammonia. Urea + 2 H2O <=> HCO3- + 2 Ammonia (R13420, EC 3.5.1.5). Catalysed by urease subunit alpha: ureC (BSY240_4151); urease subunit beta: ureB (BSY240_4148); urease subunit gamma: ureA1 (BSY240_4147).
* Ammonia <=> L-Glutamine. ATP + L-Glutamate + Ammonia <=> ADP + Orthophosphate + L-Glutamine (R00253, EC 6.3.1.2). Catalysed by glutamine synthetase: BSY240_1335, BSY240_163, BSY240_2048, BSY240_2084, glnT (BSY240_3620), BSY240_4213, glnA (BSY240_584).
* (S)-Ureidoglycine <=> (S)-Ureidoglycolate. (S)-Ureidoglycine + H2O <=> (S)-Ureidoglycolate + Ammonia (R05554, EC 3.5.3.26). Catalysed by (S)-ureidoglycine aminohydrolase: BSY240_3480.
* (S)-Allantoin <=> (R)(-)-Allantoin (R03925, EC 5.1.99.3). Catalysed by allantoin racemase: BSY240_3698.
* Acrylic acid <=> Acrylamide. Acrylic acid + Ammonia <=> Acrylamide + H2O (R05551, EC 3.5.1.4). Catalysed by amidase: BSY240_3829, BSY240_4421, BSY240_4457.
* Acrylamide <=> Acrylonitrile. Acrylamide <=> Acrylonitrile + H2O (R05379, EC 4.2.1.84). Catalysed by nitrile hydratase subunit alpha: nthA (BSY240_266); nitrile hydratase subunit beta: nthB (BSY240_267).
* 3'-Phosphoadenylyl sulfate <=> Adenylyl sulfate. 3'-Phosphoadenylyl sulfate + H2O <=> Adenylyl sulfate + Orthophosphate (R00508, EC 3.1.3.7). Catalysed by 3'(2'), 5'-bisphosphate nucleotidase: cysQ (BSY240_4119).
* O-Succinyl-L-homoserine + Hydrogen sulfide <=> L-Homocysteine + Succinate (R01288, EC 2.5.1.-). Catalysed by O-succinylhomoserine sulfhydrylase: metZ (BSY240_2336).
* Hydrogen sulfide <=> Polysulfide. n Hydrogen sulfide + n Quinone <=> Polysulfide + n Hydroquinone (R10152, EC 1.8.5.4). Catalysed by sulfide:quinone oxidoreductase: BSY240_1605.
* 3-Oxoadipate <=> 2-Maleylacetate. 3-Oxoadipate + NAD+ <=> 2-Maleylacetate + NADH + H+ (R02988, EC 1.3.1.32). Catalysed by maleylacetate reductase: macA (BSY240_3589).
* 3-Oxoadipate <=> 2-Maleylacetate. 3-Oxoadipate + NADP+ <=> 2-Maleylacetate + NADPH + H+ (R02989, EC 1.3.1.32). Catalysed by maleylacetate reductase: macA.
* Thiosulfate <=> Sulfite. Thiosulfate + Cyanide ion <=> Sulfite + Thiocyanate (R01931, EC 2.8.1.1). Catalysed by thiosulfate/3-mercaptopyruvate sulfurtransferase: BSY240_900.
* Parapyruvate <=> Pyruvate. Parapyruvate <=> 2 Pyruvate (R00008, EC 4.1.3.17). Catalysed by 4-hydroxy-4-methyl-2-oxoglutarate aldolase: BSY240_4731.
* D-Glucose 1-phosphate <=> UDP-glucose. UTP + D-Glucose 1-phosphate <=> Diphosphate + UDP-glucose (R00289, EC 2.7.7.9). Catalysed by UTP--glucose-1-phosphate uridylyltransferase: galU (BSY240_3972), galU (BSY240_4690).
* UDP-glucose <=> UDP-glucuronate. UDP-glucose + H2O + 2 NAD+ <=> UDP-glucuronate + 2 NADH + 2 H+ (R00286, EC 1.1.1.22). Catalysed by UDPglucose 6-dehydrogenase: BSY240_1108, BSY240_4703.
* 4-Carboxy-4-hydroxy-2-oxoadipate <=> Pyruvate + Oxaloacetate. 4-Carboxy-4-hydroxy-2-oxoadipate <=> Oxaloacetate + Pyruvate (R00350, EC 4.1.3.17). Catalysed by 4-hydroxy-4-methyl-2-oxoglutarate aldolase: BSY240_4731.
* O-Phospho-L-serine <=> L-Serine. O-Phospho-L-serine + H2O <=> L-Serine + Orthophosphate (R00582, EC 3.1.3.3). Catalysed by phosphoserine phosphatase: serB (BSY240_258).
* Ethanol <=> Acetaldehyde. Ethanol + NADP+ <=> Acetaldehyde + NADPH + H+ (R00746, EC 1.1.1.2). Catalysed by alcohol dehydrogenase (NADP+): BSY240_4210.
* Ethanol <=> Acetaldehyde. Ethanol + NAD+ <=> Acetaldehyde + NADH + H+ (R00754, EC 1.1.1.1). Catalysed by alcohol dehydrogenase: BSY240_153; S-(hydroxymethyl)glutathione dehydrogenase / alcohol dehydrogenase: BSY240_476; alcohol dehydrogenase, propanol-preferring: BSY240_1869.
* D-Fructose 1-phosphate <=> Glycerone phosphate. D-Fructose 1-phosphate <=> Glycerone phosphate + D-Glyceraldehyde (R02568, EC 4.1.2.13). Catalysed by fructose-bisphosphate aldolase, class I: BSY240_4025.
* alpha-D-Glucose <=> beta-D-Glucose (R01602, EC 5.1.3.3). Catalysed by aldose 1-epimerase: BSY240_2956, BSY240_4506.
* D-Glucono-1,5-lactone <=> D-Gluconic acid. D-Glucono-1,5-lactone + H2O <=> D-Gluconic acid (R01519, EC 3.1.1.17). Catalysed by gluconolactonase: BSY240_2225, BSY240_2808.
* beta-D-Glucose <=> beta-D-Glucose 6-phosphate. ATP + beta-D-Glucose <=> ADP + beta-D-Glucose 6-phosphate (R01600, EC 2.7.1.2). Catalysed by glucokinase: glk (BSY240_2654).
* alpha-D-Glucose <=> alpha-D-Glucose 6-phosphate. ATP + alpha-D-Glucose <=> ADP + alpha-D-Glucose 6-phosphate (R01786, EC 2.7.1.2). Catalysed by glucokinase: glk.
* D-Glucose 1-phosphate <=> alpha-D-Glucose 6-phosphate (R00959, EC 5.4.2.2). Catalysed by phosphoglucomutase: pgm (BSY240_3944).
* Butanoyl-CoA <=> Crotonoyl-CoA. Butanoyl-CoA + FAD <=> FADH2 + Crotonoyl-CoA (R01175, EC 1.3.8.1). Catalysed by butyryl-CoA dehydrogenase: BSY240_3569.
* myo-Inositol <=> 2,4,6/3,5-Pentahydroxycyclohexanone. myo-Inositol + NAD+ <=> 2,4,6/3,5-Pentahydroxycyclohexanone + NADH + H+ (R01183, EC 1.1.1.18). Catalysed by myo-inositol 2-dehydrogenase / D-chiro-inositol 1-dehydrogenase: iolG (BSY240_3765).
* 2,4,6/3,5-Pentahydroxycyclohexanone <=> 3D-3,5/4-Trihydroxycyclohexane-1,2-dione. 2,4,6/3,5-Pentahydroxycyclohexanone <=> 3D-3,5/4-Trihydroxycyclohexane-1,2-dione + H2O (R02782, EC 4.2.1.44). Catalysed by inosose dehydratase: iolE (BSY240_3770).
* 3D-3,5/4-Trihydroxycyclohexane-1,2-dione <=> 5-Deoxy-D-glucuronate. 3D-3,5/4-Trihydroxycyclohexane-1,2-dione + H2O <=> 5-Deoxy-D-glucuronate (R08603, EC 3.7.1.22). Catalysed by 3D-(3,5/4)-trihydroxycyclohexane-1,2-dione acylhydrolase (decyclizing): iolD (BSY240_3769).
* 5-Deoxy-D-glucuronate <=> 2-Deoxy-5-keto-D-gluconic acid (R08503, EC 5.3.1.30). Catalysed by 5-deoxy-glucuronate isomerase: iolB (BSY240_3772).
* 2-Deoxy-5-keto-D-gluconic acid <=> 2-Deoxy-5-keto-D-gluconic acid 6-phosphate. 2-Deoxy-5-keto-D-gluconic acid + ATP <=> 2-Deoxy-5-keto-D-gluconic acid 6-phosphate + ADP (R05661, EC 2.7.1.92). Catalysed by 5-dehydro-2-deoxygluconokinase: iolC (BSY240_3768).
* Pyridoxamine <=> Pyridoxal. Pyridoxamine + H2O + Oxygen <=> Pyridoxal + Ammonia + Hydrogen peroxide (R01710, EC 1.4.3.5). Catalysed by pyridoxamine 5'-phosphate oxidase: pdxH (BSY240_1670).
* Pyridoxine <=> Pyridoxal. Pyridoxine + Oxygen <=> Pyridoxal + Hydrogen peroxide (R01711, EC 1.4.3.5). Catalysed by pyridoxamine 5'-phosphate oxidase: pdxH.
* L-Homoserine <=> O-Phospho-L-homoserine. ATP + L-Homoserine <=> ADP + O-Phospho-L-homoserine (R01771, EC 2.7.1.39). Catalysed by homoserine kinase type II: thrB (BSY240_1649).
* O-Phospho-L-homoserine <=> L-Threonine. O-Phospho-L-homoserine + H2O <=> L-Threonine + Orthophosphate (R01466, EC 4.2.3.1). Catalysed by threonine synthase: thrC (BSY240_1637).
* L-Threonine <=> Glycine. L-Threonine <=> Glycine + Acetaldehyde (R00751, EC 4.1.2.48). Catalysed by threonine aldolase: BSY240_3966.
* L-Homoserine <=> L-Aspartate 4-semialdehyde. L-Homoserine + NAD+ <=> L-Aspartate 4-semialdehyde + NADH + H+ (R01773, EC 1.1.1.3). Catalysed by homoserine dehydrogenase: BSY240_788.
* L-Homoserine <=> L-Aspartate 4-semialdehyde. L-Homoserine + NADP+ <=> L-Aspartate 4-semialdehyde + NADPH + H+ (R01775, EC 1.1.1.3). Catalysed by homoserine dehydrogenase: BSY240_788.
* L-Homoserine <=> O-Succinyl-L-homoserine. Succinyl-CoA + L-Homoserine <=> CoA + O-Succinyl-L-homoserine (R01777, EC 2.3.1.46). Catalysed by homoserine O-succinyltransferase/O-acetyltransferase: metA (BSY240_2958).
* Digalacturonate <=> D-Galacturonate. Digalacturonate + H2O <=> 2 D-Galacturonate (R07413, EC 3.2.1.67). Catalysed by galacturan 1,4-alpha-galacturonidase: BSY240_3746.
* L-Rhamnose <=> L-Rhamnulose (R02437, EC 5.3.1.14). Catalysed by L-rhamnose isomerase / sugar isomerase: rhaI (BSY240_3396).
* (S)-Lactaldehyde <=> (S)-Lactate. (S)-Lactaldehyde + NAD+ + H2O <=> (S)-Lactate + NADH + H+ (R01446, EC 1.2.1.22). Catalysed by lactaldehyde dehydrogenase / glycolaldehyde dehydrogenase: BSY240_3139.
* (S)-Lactate <=> Pyruvate. (S)-Lactate + NAD+ <=> Pyruvate + NADH + H+ (R00703, EC 1.1.1.27). Catalysed by L-lactate dehydrogenase: BSY240_3141.
* D-Mannonate <=> D-Fructuronate. D-Mannonate + NAD+ <=> D-Fructuronate + NADH + H+ (R02454, EC 1.1.1.57). Catalysed by fructuronate reductase: BSY240_2798.
* epsilon-Caprolactone <=> 6-Hydroxyhexanoic acid. epsilon-Caprolactone + H2O <=> 6-Hydroxyhexanoic acid (R03751, EC 3.1.1.17). Catalysed by gluconolactonase: BSY240_2225, BSY240_2808.
* N-Succinyl-LL-2,6-diaminoheptanedioate <=> LL-2,6-Diaminoheptanedioate. N-Succinyl-LL-2,6-diaminoheptanedioate + H2O <=> Succinate + LL-2,6-Diaminoheptanedioate (R02734, EC 3.5.1.18). Catalysed by succinyl-diaminopimelate desuccinylase: dapE (BSY240_2392).
* LL-2,6-Diaminoheptanedioate <=> meso-2,6-Diaminoheptanedioate (R02735, EC 5.1.1.7). Catalysed by diaminopimelate epimerase: dapF (BSY240_2919).
* meso-2,6-Diaminoheptanedioate <=> L-Lysine. meso-2,6-Diaminoheptanedioate <=> L-Lysine + CO2 (R00451, EC 4.1.1.20). Catalysed by diaminopimelate decarboxylase: lysA (BSY240_3210).
* Vanillate <=> 3,4-Dihydroxybenzoate. Vanillate + Oxygen + NADH + H+ <=> 3,4-Dihydroxybenzoate + NAD+ + H2O + Formaldehyde (R05274, EC 1.14.13.82). Catalysed by vanillate monooxygenase: BSY240_3610; vanillate monooxygenase ferredoxin subunit: BSY240_3612.
* 2-Carboxy-2,5-dihydro-5-oxofuran-2-acetate <=> 3-Carboxy-cis,cis-muconate (R03307, EC 5.5.1.2). Catalysed by 3-carboxy-cis,cis-muconate cycloisomerase: pcaB (BSY240_3732).
* 2-Carboxy-2,5-dihydro-5-oxofuran-2-acetate <=> 2-Oxo-2,3-dihydrofuran-5-acetate. 2-Carboxy-2,5-dihydro-5-oxofuran-2-acetate <=> 2-Oxo-2,3-dihydrofuran-5-acetate + CO2 (R03470, EC 4.1.1.44). Catalysed by 4-carboxymuconolactone decarboxylase: pcaC (BSY240_3729), BSY240_4490.
* (2E)-5-Methylhexa-2,4-dienoyl-CoA <=> 3-Hydroxy-5-methylhex-4-enoyl-CoA. (2E)-5-Methylhexa-2,4-dienoyl-CoA + H2O <=> 3-Hydroxy-5-methylhex-4-enoyl-CoA (R08093, EC 4.2.1.17). Catalysed by enoyl-CoA hydratase: BSY240_2448; 3-hydroxyacyl-CoA dehydrogenase / enoyl-CoA hydratase / 3-hydroxybutyryl-CoA epimerase: BSY240_2310.
* 3-Hydroxy-5-methylhex-4-enoyl-CoA <=> 5-Methyl-3-oxo-4-hexenoyl-CoA. 3-Hydroxy-5-methylhex-4-enoyl-CoA + NAD+ <=> 5-Methyl-3-oxo-4-hexenoyl-CoA + NADH + H+ (R08094, EC 1.1.1.35). Catalysed by 3-hydroxyacyl-CoA dehydrogenase / enoyl-CoA hydratase / 3-hydroxybutyryl-CoA epimerase: BSY240_2310.
* 2-Chloromaleylacetate <=> 2-Maleylacetate. 2-Chloromaleylacetate + NADH <=> 2-Maleylacetate + NAD+ + Cl- (R05355, EC 1.3.1.32). Catalysed by maleylacetate reductase: macA.
* O-Phospho-L-serine <=> 3-Phosphonooxypyruvate. O-Phospho-L-serine + 2-Oxoglutarate <=> 3-Phosphonooxypyruvate + L-Glutamate (R04173, EC 2.6.1.52). Catalysed by phosphoserine aminotransferase: BSY240_4063.
* 2,3,4,5-Tetrahydrodipicolinate <=> (2S,4S)-4-Hydroxy-2,3,4,5-tetrahydrodipicolinate. 2,3,4,5-Tetrahydrodipicolinate + NAD+ + H2O <=> (2S,4S)-4-Hydroxy-2,3,4,5-tetrahydrodipicolinate + NADH + H+ (R04198, EC 1.17.1.8). Catalysed by 4-hydroxy-tetrahydrodipicolinate reductase: dapB (BSY240_2656), BSY240_53.
* 2,3,4,5-Tetrahydrodipicolinate <=> (2S,4S)-4-Hydroxy-2,3,4,5-tetrahydrodipicolinate. 2,3,4,5-Tetrahydrodipicolinate + NADP+ + H2O <=> (2S,4S)-4-Hydroxy-2,3,4,5-tetrahydrodipicolinate + NADPH + H+ (R04199, EC 1.17.1.8). Catalysed by 4-hydroxy-tetrahydrodipicolinate reductase: dapB, BSY240_53.
* Protoanemonin <=> cis-Acetylacrylate. Protoanemonin + H2O <=> cis-Acetylacrylate (R05510, EC 3.1.1.45). Catalysed by carboxymethylenebutenolidase: BSY240_1870.
* 2-Bromomaleylacetate <=> 2-Maleylacetate. 2-Bromomaleylacetate + NADH + H+ <=> 2-Maleylacetate + NAD+ + Bromide (R07781, EC 1.3.1.32). Catalysed by maleylacetate reductase: macA.
* 2,3,4,5-Tetrahydrodipicolinate <=> N-Succinyl-2-L-amino-6-oxoheptanedioate. Succinyl-CoA + 2,3,4,5-Tetrahydrodipicolinate + H2O <=> CoA + N-Succinyl-2-L-amino-6-oxoheptanedioate (R04365, EC 2.3.1.117). Catalysed by 2,3,4,5-tetrahydropyridine-2,6-dicarboxylate N-succinyltransferase: dapD (BSY240_2390).
* N-Succinyl-LL-2,6-diaminoheptanedioate <=> N-Succinyl-2-L-amino-6-oxoheptanedioate. N-Succinyl-LL-2,6-diaminoheptanedioate + 2-Oxoglutarate <=> N-Succinyl-2-L-amino-6-oxoheptanedioate + L-Glutamate (R04475, EC 2.6.1.17). Catalysed by acetylornithine/N-succinyldiaminopimelate aminotransferase: argD (BSY240_2341).
* cis-4-Carboxymethylenebut-2-en-4-olide <=> 2-Maleylacetate. cis-4-Carboxymethylenebut-2-en-4-olide + H2O <=> 2-Maleylacetate (R03893, EC 3.1.1.45). Catalysed by carboxymethylenebutenolidase: BSY240_1870.
* 3-Sulfocatechol <=> 2-Hydroxymuconate. 3-Sulfocatechol + Oxygen + H2O <=> 2-Hydroxymuconate + Sulfite (R07795, EC 1.13.11.2). Catalysed by catechol 2,3-dioxygenase: BSY240_1598, BSY240_1754.
* Chloroacetaldehyde <=> Chloroacetic acid. Chloroacetaldehyde + NAD+ + H2O <=> Chloroacetic acid + NADH + H+ (R05286, EC 1.2.1.3). Catalysed by aldehyde dehydrogenase (NAD+): BSY240_2780, BSY240_4093.
* Chloroacetic acid <=> Glycolate. Chloroacetic acid + H2O <=> Glycolate + Hydrochloric acid (R05287, EC 3.8.1.2). Catalysed by 2-haloacid dehalogenase: dehII (BSY240_1482).
* trans-3-Chloro-2-propene-1-ol <=> trans-3-Chloroallyl aldehyde. trans-3-Chloro-2-propene-1-ol + NAD+ <=> trans-3-Chloroallyl aldehyde + NADH + H+ (R05233, EC 1.1.1.1). Catalysed by alcohol dehydrogenase: BSY240_153; S-(hydroxymethyl)glutathione dehydrogenase / alcohol dehydrogenase: BSY240_476; alcohol dehydrogenase, propanol-preferring: BSY240_1869.
* trans-3-Chloroallyl aldehyde <=> trans-3-Chloroacrylic acid. trans-3-Chloroallyl aldehyde + H2O <=> trans-3-Chloroacrylic acid + 2 H+ (R05237, EC 1.2.1.3). Catalysed by aldehyde dehydrogenase (NAD+): BSY240_2780, BSY240_4093.
* cis-3-Chloro-2-propene-1-ol <=> cis-3-Chloroallyl aldehyde. cis-3-Chloro-2-propene-1-ol + NAD+ <=> cis-3-Chloroallyl aldehyde + NADH + H+ (R05234, EC 1.1.1.1). Catalysed by alcohol dehydrogenase: BSY240_153; S-(hydroxymethyl)glutathione dehydrogenase / alcohol dehydrogenase: BSY240_476; alcohol dehydrogenase, propanol-preferring: BSY240_1869.
* cis-3-Chloroallyl aldehyde <=> cis-3-Chloroacrylic acid. cis-3-Chloroallyl aldehyde + H2O <=> cis-3-Chloroacrylic acid + 2 H+ (R05238, EC 1.2.1.3). Catalysed by aldehyde dehydrogenase (NAD+): BSY240_2780, BSY240_4093.
* 2,4-Dichlorophenol <=> 3,5-Dichlorocatechol. 2,4-Dichlorophenol + Oxygen + NADPH + H+ <=> 3,5-Dichlorocatechol + NADP+ + H2O (R03997, EC 1.14.13.20). Catalysed by 2,4-dichlorophenol 6-monooxygenase: tfdB (BSY240_3583).
* 3-Vinylcatechol <=> 2-Hydroxy-6-oxoocta-2,4,7-trienoate. 3-Vinylcatechol + Oxygen <=> 2-Hydroxy-6-oxoocta-2,4,7-trienoate (R05404, EC 1.13.11.2). Catalysed by catechol 2,3-dioxygenase: BSY240_1598, BSY240_1754.
* Phenylpropanoate <=> cis-3-(Carboxy-ethyl)-3,5-cyclo-hexadiene-1,2-diol. Phenylpropanoate + Oxygen + NADH + H+ <=> cis-3-(Carboxy-ethyl)-3,5-cyclo-hexadiene-1,2-diol + NAD+ (R06782, EC 1.14.12.19). Catalysed by 3-phenylpropionate/trans-cinnamate dioxygenase ferredoxin reductase component: BSY240_1319.
* 4-Chlorophenol <=> 4-Chlorocatechol. 4-Chlorophenol + Oxygen + NADPH + H+ <=> 4-Chlorocatechol + NADP+ + H2O (R05441, EC 1.14.13.20). Catalysed by 2,4-dichlorophenol 6-monooxygenase: tfdB.
* 4-Chlorocatechol <=> 5-Chloro-2-hydroxymuconic semialdehyde. 4-Chlorocatechol + Oxygen <=> 5-Chloro-2-hydroxymuconic semialdehyde (R05406, EC 1.13.11.2). Catalysed by catechol 2,3-dioxygenase: BSY240_1598, BSY240_1754.
* cis-2-Chloro-4-carboxymethylenebut-2-en-1,4-olide <=> 2-Chloromaleylacetate. cis-2-Chloro-4-carboxymethylenebut-2-en-1,4-olide + H2O <=> 2-Chloromaleylacetate (R05511, EC 3.1.1.45). Catalysed by carboxymethylenebutenolidase: BSY240_1870.
* trans-4-Carboxymethylenebut-2-en-4-olide <=> 2-Maleylacetate. trans-4-Carboxymethylenebut-2-en-4-olide + H2O <=> 2-Maleylacetate (R06838, EC 3.1.1.45). Catalysed by carboxymethylenebutenolidase: BSY240_1870.
* Urea-1-carboxylate <=> CO2. Urea-1-carboxylate + H2O <=> 2 CO2 + 2 Ammonia (R00005, EC 3.5.1.54). Catalysed by allophanate hydrolase: atzF (BSY240_4746).
* Biuret <=> Urea-1-carboxylate. Biuret + H2O <=> Urea-1-carboxylate + Ammonia (R05563, EC 3.5.1.84). Catalysed by biuret amidohydrolase: BSY240_4742, BSY240_4744.
* D-Mannonate <=> 2-Dehydro-3-deoxy-D-gluconate. D-Mannonate <=> 2-Dehydro-3-deoxy-D-gluconate + H2O (R05606, EC 4.2.1.8). Catalysed by mannonate dehydratase: uxuA (BSY240_2797).
* 2,5-Dichloro-carboxymethylenebut-2-en-4-olide <=> 2,5-Dichloro-4-oxohex-2-enedioate. 2,5-Dichloro-carboxymethylenebut-2-en-4-olide + H2O <=> 2,5-Dichloro-4-oxohex-2-enedioate (R06835, EC 3.1.1.45). Catalysed by carboxymethylenebutenolidase: BSY240_1870.
* 2,5-Dichloro-4-oxohex-2-enedioate <=> 2-Chloro-3-oxoadipate. 2,5-Dichloro-4-oxohex-2-enedioate + 2 NADH + 2 H+ <=> 2-Chloro-3-oxoadipate + Hydrochloric acid + 2 NAD+ (R06848, EC 1.3.1.32). Catalysed by maleylacetate reductase: macA.
* 1-Hydroxymethylnaphthalene <=> 1-Naphthaldehyde. 1-Hydroxymethylnaphthalene + NAD+ <=> 1-Naphthaldehyde + NADH + H+ (R06917, EC 1.1.1.1). Catalysed by alcohol dehydrogenase: BSY240_153; S-(hydroxymethyl)glutathione dehydrogenase / alcohol dehydrogenase: BSY240_476; alcohol dehydrogenase, propanol-preferring: BSY240_1869.
* (2-Naphthyl)methanol <=> 2-Naphthaldehyde. (2-Naphthyl)methanol + NAD+ <=> 2-Naphthaldehyde + NADH + H+ (R06927, EC 1.1.1.1). Catalysed by alcohol dehydrogenase: BSY240_153; S-(hydroxymethyl)glutathione dehydrogenase / alcohol dehydrogenase: BSY240_476; alcohol dehydrogenase, propanol-preferring: BSY240_1869.
* Phenylacetonitrile <=> 2-Phenylacetamide. Phenylacetonitrile + H2O <=> 2-Phenylacetamide (R07854, EC 4.2.1.84). Catalysed by nitrile hydratase subunit alpha: nthA; nitrile hydratase subunit beta: nthB.
* 2-Phenylacetamide <=> Phenylacetic acid. 2-Phenylacetamide + H2O <=> Phenylacetic acid + Ammonia (R02540, EC 3.5.1.4). Catalysed by amidase: BSY240_3829, BSY240_4421, BSY240_4457.
* Bromoxynil <=> 3,5-Dibromo-4-hydroxybenzamide. Bromoxynil + H2O <=> 3,5-Dibromo-4-hydroxybenzamide (R07780, EC 4.2.1.84). Catalysed by nitrile hydratase subunit alpha: nthA; nitrile hydratase subunit beta: nthB.
* Benzonitrile <=> Benzamide. Benzonitrile + H2O <=> Benzamide (R05596, EC 4.2.1.84). Catalysed by nitrile hydratase subunit alpha: nthA; nitrile hydratase subunit beta: nthB.
* Benzamide <=> Benzoate. Benzamide + H2O <=> Benzoate + Ammonia (R05590, EC 3.5.1.4). Catalysed by amidase: BSY240_3829, BSY240_4421, BSY240_4457.
* Trinitrotoluene <=> 4-Hydroxylamino-2,6-dinitrotoluene. Trinitrotoluene + 2 NADPH + 2 H+ <=> 4-Hydroxylamino-2,6-dinitrotoluene + 2 NADP+ + H2O (R08014, EC 1.-.-.-). Catalysed by N-ethylmaleimide reductase: BSY240_4400.
* Trinitrotoluene <=> 4-Hydroxylamino-2,6-dinitrotoluene. Trinitrotoluene + 2 NADH + 2 H+ <=> 4-Hydroxylamino-2,6-dinitrotoluene + 2 NAD+ + H2O (R08017, EC 1.-.-.-). Catalysed by N-ethylmaleimide reductase: BSY240_4400.
* Trinitrotoluene <=> 2-Hydroxylamino-4,6-dinitrotoluene. Trinitrotoluene + 2 NADH + 2 H+ <=> 2-Hydroxylamino-4,6-dinitrotoluene + 2 NAD+ + H2O (R08042, EC 1.-.-.-). Catalysed by N-ethylmaleimide reductase: BSY240_4400.
* 5-Fluoromuconolactone <=> 2-Maleylacetate. 5-Fluoromuconolactone + H2O <=> 2-Maleylacetate + Hydrofluoric acid (R08120, EC 3.1.1.45). Catalysed by carboxymethylenebutenolidase: BSY240_1870.
* 4-Fluoromuconolactone <=> 2-Maleylacetate. 4-Fluoromuconolactone + H2O <=> 2-Maleylacetate + Hydrofluoric acid (R08121, EC 3.1.1.45). Catalysed by carboxymethylenebutenolidase: BSY240_1870.
* L-Fucose <=> L-Fucono-1,5-lactone. L-Fucose + NAD+ <=> L-Fucono-1,5-lactone + NADH + H+ (R08926, EC 1.1.1.122). Catalysed by D-threo-aldose 1-dehydrogenase: BSY240_3031.
* 2-Dehydro-3-deoxy-L-fuconate <=> 2,4-Diketo-3-deoxy-L-fuconate. 2-Dehydro-3-deoxy-L-fuconate + NAD+ <=> 2,4-Diketo-3-deoxy-L-fuconate + NADH + H+ (R10690, EC 1.1.1.434). Catalysed by 2-dehydro-3-deoxy-L-fuconate 4-dehydrogenase: BSY240_3818.
* 2,3,5-Trichlorodienelactone <=> 2,3,5-Trichloromaleylacetate. 2,3,5-Trichlorodienelactone + H2O <=> 2,3,5-Trichloromaleylacetate (R09136, EC 3.1.1.45). Catalysed by carboxymethylenebutenolidase: BSY240_1870.
* 2,3,5-Trichloromaleylacetate <=> 2,4-Dichloro-3-oxoadipate. 2,3,5-Trichloromaleylacetate + 2 NADH + 2 H+ <=> 2,4-Dichloro-3-oxoadipate + 2 NAD+ + Hydrochloric acid (R09137, EC 1.3.1.32). Catalysed by maleylacetate reductase: macA.
* 2,3,5-Trichloromaleylacetate <=> 2,4-Dichloro-3-oxoadipate. 2,3,5-Trichloromaleylacetate + 2 NADPH + 2 H+ <=> 2,4-Dichloro-3-oxoadipate + 2 NADP+ + Hydrochloric acid (R09138, EC 1.3.1.32). Catalysed by maleylacetate reductase: macA.
* 3-Chloro-2-methyldienelactone <=> 3-Chloro-2-methylmaleylacetate. 3-Chloro-2-methyldienelactone + H2O <=> 3-Chloro-2-methylmaleylacetate (R09220, EC 3.1.1.45). Catalysed by carboxymethylenebutenolidase: BSY240_1870.
* 2-Chloro-5-methyl-cis-dienelactone <=> 2-Chloro-5-methylmaleylacetate. 2-Chloro-5-methyl-cis-dienelactone + H2O <=> 2-Chloro-5-methylmaleylacetate (R09222, EC 3.1.1.45). Catalysed by carboxymethylenebutenolidase: BSY240_1870.
* 2-Chloro-5-methylmaleylacetate <=> 5-Methylmaleylacetate. 2-Chloro-5-methylmaleylacetate + NADH + H+ <=> 5-Methylmaleylacetate + NAD+ + Hydrochloric acid (R09223, EC 1.3.1.32). Catalysed by maleylacetate reductase: macA.
* 5-Methylmaleylacetate <=> 2-Methyl-3-oxoadipate. 5-Methylmaleylacetate + NADH + H+ <=> 2-Methyl-3-oxoadipate + NAD+ (R09224, EC 1.3.1.32). Catalysed by maleylacetate reductase: macA.
* 1D-chiro-Inositol <=> 1-Keto-D-chiro-inositol. 1D-chiro-Inositol + NAD+ <=> 1-Keto-D-chiro-inositol + NADH + H+ (R09951, EC 1.1.1.369). Catalysed by myo-inositol 2-dehydrogenase / D-chiro-inositol 1-dehydrogenase: iolG.
* Oxamate <=> Ammonia + Oxalate. Oxamate + H2O <=> Oxalate + Ammonia (R11617, EC 3.5.1.126). Catalysed by oxamate amidohydrolase: BSY240_10.

## Other genes on the map
* BSY240_3748: kduI/IolB family protein [K01815; EC 5.3.1.17]
* BSY240_2372: rbsD / FucU transport family protein [K02431; EC 5.1.3.29]
* BSY240_3030: rbsD / FucU transport family protein [K02431; EC 5.1.3.29]
* BSY240_360: 2Fe-2S iron-sulfur cluster binding domain protein [K04755]
* BSY240_2184: P-hydroxycinnamoyl CoA hydratase/lyase [K18383; EC 4.1.2.61]

Name of this pathway: Microbial metabolism in diverse environments - Agrobacterium sp. RAC06
KEGG pathway agc01120

## Modules complete in this genome
* Pentose phosphate pathway (Pentose phosphate cycle) (M00004)
* Pentose phosphate pathway, oxidative phase, glucose-6P => ribulose-5P (M00006)
* Pentose phosphate pathway, non-oxidative phase, fructose-6P => ribose-5P (M00007)
* Entner-Doudoroff pathway, glucose-6P => glyceraldehyde-3P + pyruvate (M00008)
* Assimilatory nitrate reduction, nitrate => ammonia (M00531)
* Sulfur oxidation, SOX system, thiosulfate => sulfate (M00595)
* Phosphate acetyltransferase-acetate kinase pathway, acetyl-CoA => acetate (M00579)
* CAM (Crassulacean acid metabolism), light (M00169)
